One subsystem of AGORA2 Streptococcus agalactiae GB00640, a genome-scale metabolic model of Streptococcus agalactiae GB00640, version 2.01: 7 reactions and 1 gene.

1. Ferrochelatase, Cytosol
   Fe2+ + Protoporphyrin => 2 H+ + Protoheme  (cytosol)

2. glutamate-1-semialdehyde aminotransferase, EC 5.4.3.8
   L-Glutamate 1-semialdehyde <=> 5-Amino-4-oxopentanoate  (cytosol)

3. Porphobilinogen Synthase, EC 4.2.1.24
   2 5-Amino-4-oxopentanoate => 2 H2O + H+ + Porphobilinogen  (cytosol)

4. Hydroxymethylbilane Synthase, EC 2.5.1.61, 4.3.1.8
   H2O + 4 Porphobilinogen => Hydroxymethylbilane + 4 Ammonium  (cytosol)

5. Uroporphyrinogen-Iii Synthase, EC 4.2.1.75
   Hydroxymethylbilane => H2O + Uroporphyrinogen III  (cytosol)

6. Uroporphyrinogen Decarboxylase (Uroporphyrinogen Iii), EC 4.1.1.37
   4 H+ + Uroporphyrinogen III => 4 CO2 + Coproporphyrinogen III  (cytosol)

7. Coproporphyrinogen Oxidase (O2 Required), EC 1.3.3.3
   Coproporphyrinogen III + 2 H+ + O2 => 2 CO2 + 2 H2O + Protoporphyrinogen IX  (cytosol)
   Genes: SAG0334_RS111695

Subsystem: Heme synthesis